L-glutamate degradation XI (reductive Stickland reaction) in an organism or community that the file does not name
Subsystem of GCF_000154205.1_ASM15420v1_genomic (zimmmermann-kogadeeva-group/GEMsembler), a genome-scale metabolic model of an organism or community that the file does not name. It holds 7 reactions and 4 genes.

1. L-Glutamate:NAD+ oxidoreductase (deaminating), EC 1.4.1.3
   H2O + NAD + L-Glutamate <=> H+ + NADH + 2-Oxoglutarate + NH3  (cytosol)
   Genes: NZ_DS362242.1_48946_47615 or NZ_DS362242.1_28880_30214

2. Butyryl-CoA dehydrogenase (Etf complex), EC 1.3.1.109
   2 NADH + Crotonyl-CoA + 2 Oxidizedferredoxin => 2 NAD + Butyryl-CoA + 2 Reducedferredoxin  (cytosol)
   Genes: NZ_DS362240.1_37600_36638

3. Butanoyl-CoA:acetate CoA-transferase, EC 2.8.3.1, 2.8.3.8
   Acetate + Butyryl-CoA <=> Acetyl-CoA + Butyrate  (cytosol)
   Genes: NZ_DS362223.1_29086_28067

4. Acetoacetyl-CoA:acetate CoA-transferase, EC 2.8.3.1, 2.8.3.8
   Acetate + Acetoacetyl-CoA <=> Acetyl-CoA + Acetoacetate  (cytosol)
   Genes: NZ_DS362223.1_29086_28067

5. 3-hydroxy-5-oxohexanoyl-CoA:acetate CoA-transferase, EC 2.8.3.1, 2.8.3.8
   H+ + Acetyl-CoA + 3-Hydroxy-5-oxohexanoate <=> Acetate + 3-Hydroxy-5-oxohexanoyl-CoA  (cytosol)
   Genes: NZ_DS362223.1_29086_28067

6. Acyl-CoA:acetate CoA-transferase, EC 2.8.3.1, 2.8.3.8
   Acetate + Acyl-CoA => H+ + Acetyl-CoA + Alkanate  (cytosol)
   Genes: NZ_DS362223.1_29086_28067

7. Acetyl-CoA:hexanoate-CoA transferase, EC 2.8.3.1, 2.8.3.8
   Acetyl-CoA + Hexanoate <=> Acetate + Hexanoyl-CoA  (cytosol)
   Genes: NZ_DS362223.1_29086_28067